Histidine metabolism in Escherichia coli P0304777 7
Subsystem of AGORA2 Escherichia coli P0304777 7, a genome-scale metabolic model of Escherichia coli P0304777 7, version 2.01. It holds 12 reactions and 9 genes.

1. ATP phosphoribosyltransferase, EC 2.4.2.17
   ATP + 5-Phospho-alpha-D-ribose 1-diphosphate => Diphosphate + 1-(5-Phosphoribosyl)-ATP  (cytosol)
   Genes: 1116168.3.2075_1.peg

2. phosphoribosyl-ATP pyrophosphatase, EC 3.6.1.31
   H2O + 1-(5-Phosphoribosyl)-ATP => H+ + Diphosphate + 1-(5-Phosphoribosyl)-AMP  (cytosol)
   Genes: 1116168.3.2082_5_4.peg

3. phosphoribosyl-AMP cyclohydrolase, EC 3.5.4.19
   H2O + 1-(5-Phosphoribosyl)-AMP => 1-(5-Phosphoribosyl)-5-[(5-phosphoribosylamino)methylideneamino]imidazole-4-carboxamide  (cytosol)
   Genes: 1116168.3.2082_5_4.peg

4. 1-(5-phosphoribosyl)-5-[(5-phosphoribosylamino)methylideneamino)imidazole-4-carboxamide isomerase, EC 5.3.1.16
   1-(5-Phosphoribosyl)-5-[(5-phosphoribosylamino)methylideneamino]imidazole-4-carboxamide <=> 5-[(5-phospho-1-deoxyribulos-1-ylamino)methylideneamino]-1-(5-phosphoribosyl)imidazole-4-carboxamide  (cytosol)
   Genes: 1116168.3.2080_6.peg

5. Imidazole-glycerol-3-phosphate synthase, EC 2.4.2.-
   L-glutamine + 5-[(5-phospho-1-deoxyribulos-1-ylamino)methylideneamino]-1-(5-phosphoribosyl)imidazole-4-carboxamide => 5-Amino-1-(5-Phospho-D-ribosyl)imidazole-4-carboxamide + D-erythro-1-(Imidazol-4-yl)glycerol 3-phosphate + L-glutamate + H+  (cytosol)
   Genes: 1116168.3.2079_7.peg

6. imidazoleglycerol-phosphate dehydratase, EC 4.2.1.19
   D-erythro-1-(Imidazol-4-yl)glycerol 3-phosphate => H2O + 3-(Imidazol-4-yl)-2-oxopropyl phosphate  (cytosol)
   Genes: 1116168.3.2078_11_8.peg

7. Histidinol-phosphate aminotransferase (EC 2.6.1.9)
   2-Oxoglutarate + L-Histidinol phosphate <=> L-glutamate + 3-(Imidazol-4-yl)-2-oxopropyl phosphate  (cytosol)
   Genes: 1116168.3.2077_9.peg

8. histidinol-phosphatase, EC 3.1.3.15
   H2O + L-Histidinol phosphate => L-Histidinol + phosphate  (cytosol)
   Genes: 1116168.3.2078_11_8.peg

9. histidinol dehydrogenase, EC 1.1.1.23
   H2O + L-Histidinol + 2 NAD+ => 3 H+ + L-histidine + 2 NADH  (cytosol)
   Genes: 1116168.3.2076_15.peg

10. L-histidinol:NAD+ oxidoreductase
   L-Histidinol + NAD+ <=> H+ + L-Histidinal + NADH  (cytosol)
   Genes: ECP03047777_RS13955

11. L-histidinal:NAD+ oxidoreductase
   H2O + L-Histidinal + NAD+ => 2 H+ + L-histidine + NADH  (cytosol)
   Genes: ECP03047777_RS13955

12. iad[c] amidohydrolase, EC 3.5.1.4
   H2O + Indole-3-acetamide => indole-3-acetate + Ammonium  (cytosol)
   Genes: ECP03047777_RS22515

Genes: 1116168.3.2075_1.peg, 1116168.3.2076_15.peg, ECP03047777_RS13955, 1116168.3.2078_11_8.peg, 1116168.3.2077_9.peg, 1116168.3.2079_7.peg, ECP03047777_RS22515, 1116168.3.2082_5_4.peg, 1116168.3.2080_6.peg